# Cardiolipin Biosynthesis CL(14:1(9Z)/20:4(5Z,8Z,11Z,14Z)/20:4(5Z,8Z,11Z,14Z)/22:1(13Z)) (SMP0097647, PW098670)

Organism: Drosophila melanogaster
Category: Metabolic

## Summary
Cardiolipin (CL) is an important component of the inner mitochondrial membrane where it constitutes about 20% of the total lipid composition. It is essential for the optimal function of numerous enzymes that are involved in mitochondrial energy metabolism (Wikipedia). Cardiolipin biosynthesis occurs mainly in the mitochondria, but there also exists an alternative synthesis route for CDP-diacylglycerol that takes place in the endoplasmic reticulum. This second route may supplement this pathway. All membrane-localized enzymes are coloured dark green in the image. First, dihydroxyacetone phosphate (or glycerone phosphate) from glycolysis is used by the cytosolic enzyme glycerol-3-phosphate dehydrogenase [NAD(+)] to synthesize sn-glycerol 3-phosphate. Second, the mitochondrial outer membrane enzyme glycerol-3-phosphate acyltransferase esterifies an acyl-group to the sn-1 position of sn-glycerol 3-phosphate to form 1-acyl-sn-glycerol 3-phosphate (lysophosphatidic acid or LPA). Third, the enzyme 1-acyl-sn-glycerol-3-phosphate acyltransferase converts LPA into phosphatidic acid (PA or 1,2-diacyl-sn-glycerol 3-phosphate) by esterifying an acyl-group to the sn-2 position of the glycerol backbone. PA is then transferred to the inner mitochondrial membrane to continue cardiolipin synthesis. Fourth, magnesium-dependent phosphatidate cytidylyltransferase catalyzes the conversion of PA into CDP-diacylglycerol. Fifth, CDP-diacylglycerol--glycerol-3-phosphate 3-phosphatidyltransferase synthesizes phosphatidylglycerophosphate (PGP). Sixth, phosphatidylglycerophosphatase and protein-tyrosine phosphatase dephosphorylates PGP to form phosphatidylglycerol (PG). Last, cardiolipin synthase catalyzes the synthesis of cardiolipin by transferring a phosphatidyl group from a second CDP-diacylglycerol to PG. It requires a divalent metal cation cofactor.

## Reactions
1. NADH + Dihydroxyacetone phosphate + Hydrogen Ion => NAD + Glycerol 3-phosphate; enzyme: Glycerol-3-phosphate dehydrogenase [NAD(+)], cytoplasmic (Gpdh)
2. Myristoleoyl-CoA + Glycerol 3-phosphate => Coenzyme A + LPA(14:1(9Z)/0:0); enzyme: BcDNA.GH07066 (mino)
3. Arachidonyl-CoA + LPA(14:1(9Z)/0:0) => Coenzyme A + PA(14:1(9Z)/20:4(5Z,8Z,11Z,14Z)); enzyme: 1-acyl-sn-glycerol-3-phosphate acyltransferase (Agpat1)
4. Transport: PA(14:1(9Z)/20:4(5Z,8Z,11Z,14Z)) [Mitochondrial Outer Membrane] => PA(14:1(9Z)/20:4(5Z,8Z,11Z,14Z)) [Mitochondrial Inner Membrane]
5. Cytidine triphosphate + PA(14:1(9Z)/20:4(5Z,8Z,11Z,14Z)) => CDP-DG(14:1(9Z)/20:4(5Z,8Z,11Z,14Z)) + Pyrophosphate; enzyme: Phosphatidate cytidylyltransferase (CdsA-RA); EC 2.7.7.41
6. CDP-DG(14:1(9Z)/20:4(5Z,8Z,11Z,14Z)) + Glycerol 3-phosphate => Cytidine monophosphate + PGP(14:1(9Z)/20:4(5Z,8Z,11Z,14Z)); enzyme: CDP-diacylglycerol--glycerol-3-phosphate 3-phosphatidyltransferase (PL D); EC 2.7.8.5
7. Water + PGP(14:1(9Z)/20:4(5Z,8Z,11Z,14Z)) => Phosphate + PG(14:1(9Z)/20:4(5Z,8Z,11Z,14Z)); enzyme: Phosphatidylglycerophosphatase and protein-tyrosine phosphatase 1 (PTPMT1)
8. CDP-DG(20:4(5Z,8Z,11Z,14Z)/22:1(13Z)) + PG(14:1(9Z)/20:4(5Z,8Z,11Z,14Z)) => Cytidine monophosphate + CL(14:1(9Z)/20:4(5Z,8Z,11Z,14Z)/20:4(5Z,8Z,11Z,14Z)/22:1(13Z)); enzyme: Probable cardiolipin synthase (CMP-forming) (CLS)

## Linked pathways
Glycolysis via Dihydroxyacetone phosphate

## Proteins
Phosphatidate cytidylyltransferase (CdsA-RA, B6IDT4); BcDNA.GH07066 (mino, Q9Y137); 1-acyl-sn-glycerol-3-phosphate acyltransferase (Agpat1, Q9VYJ4); Glycerol-3-phosphate dehydrogenase [NAD(+)], cytoplasmic (Gpdh, Q9VML0); CDP-diacylglycerol--glycerol-3-phosphate 3-phosphatidyltransferase (PL D, Q9VE36); Phosphatidylglycerophosphatase and protein-tyrosine phosphatase 1 (PTPMT1, Q9VCI6); Probable cardiolipin synthase (CMP-forming) (CLS, Q9VBN4)

## Metabolites
Arachidonyl-CoA; CDP-DG(14:1(9Z)/20:4(5Z,8Z,11Z,14Z)); CDP-DG(20:4(5Z,8Z,11Z,14Z)/22:1(13Z)); CL(14:1(9Z)/20:4(5Z,8Z,11Z,14Z)/20:4(5Z,8Z,11Z,14Z)/22:1(13Z)); Coenzyme A; Cytidine monophosphate; Cytidine triphosphate; Dihydroxyacetone phosphate; Glycerol 3-phosphate; Hydrogen Ion; LPA(14:1(9Z)/0:0); Myristoleoyl-CoA; NAD; NADH; PA(14:1(9Z)/20:4(5Z,8Z,11Z,14Z)); PG(14:1(9Z)/20:4(5Z,8Z,11Z,14Z)); PGP(14:1(9Z)/20:4(5Z,8Z,11Z,14Z)); Phosphate; Pyrophosphate; Water